Pathway: Biosynthesis of various antibiotics - Sporosarcina sp. PTS2304
KEGG pathway spos00998
Organism: Sporosarcina sp. PTS2304 (Prokaryotes > Bacteria > Bacilli > Sporosarcina)
Genes are placed on KEGG's reference pathway by orthology. The organism may not use every step.
Only part of this genome's gene assignments is listed here.
Class: Metabolism > Biosynthesis of other secondary metabolites

## Reactions
  Anthraniloyl-CoA => 2-Methylquinolin-4-ol. Anthraniloyl-CoA + 2 Malonyl-CoA <=> 2-Methylquinolin-4-ol + 3 CO2 + 3 CoA (R12049, EC 2.3.1.-). Catalysed by acyl carrier protein: DV702_02430.
